A KEGG organism pathway
Organism: Rhizobium sp. Kim5 (Prokaryotes > Bacteria > Alphaproteobacteria > Rhizobium) (part 3 of 3)
The steps and any description are KEGG's general ones. This genome's genes are matched to them by orthology.

## Further reactions
* L-Ornithine <=> Putrescine. L-Ornithine <=> Putrescine + CO2 (R00670, EC 4.1.1.17). Catalysed by ornithine decarboxylase: Kim5_CH03988.
* sn-Glycerol 3-phosphate <=> Glycerone phosphate. sn-Glycerol 3-phosphate + NAD+ <=> Glycerone phosphate + NADH + H+ (R00842, EC 1.1.1.94). Catalysed by glycerol-3-phosphate dehydrogenase (NAD(P)+): gpsA (Kim5_CH04262).
* sn-Glycerol 3-phosphate <=> Glycerone phosphate. sn-Glycerol 3-phosphate + NADP+ <=> Glycerone phosphate + NADPH + H+ (R00844, EC 1.1.1.94). Catalysed by glycerol-3-phosphate dehydrogenase (NAD(P)+): gpsA.
* sn-Glycerol 3-phosphate <=> Glycerone phosphate. sn-Glycerol 3-phosphate + FAD <=> Glycerone phosphate + FADH2 (R00848, EC 1.1.5.3). Catalysed by glycerol-3-phosphate dehydrogenase: glpD (Kim5_PD00304), Kim5_PD00384.
* sn-Glycerol 3-phosphate <=> 1-Acyl-sn-glycerol 3-phosphate. Acyl phosphate + sn-Glycerol 3-phosphate <=> 1-Acyl-sn-glycerol 3-phosphate + Orthophosphate (R12241, EC 2.3.1.275). Catalysed by acyl phosphate:glycerol-3-phosphate acyltransferase: plsY (Kim5_CH01766).
* D-Ribulose 5-phosphate <=> D-Xylulose 5-phosphate (R01529, EC 5.1.3.1). Catalysed by ribulose-phosphate 3-epimerase: rpe (Kim5_CH02405).
* 2-Polyprenyl-6-methoxyphenol <=> 2-Polyprenyl-6-methoxy-1,4-benzoquinone. 2-Polyprenyl-6-methoxyphenol + Oxygen <=> 2-Polyprenyl-6-methoxy-1,4-benzoquinone + H2O (R08773, EC 1.14.13.-). Catalysed by 2-octaprenyl-6-methoxyphenol hydroxylase: Kim5_CH02126, Kim5_CH04340.
* 2-Polyprenyl-6-methoxy-1,4-benzoquinone <=> 2-Polyprenyl-3-methyl-6-methoxy-1,4-benzoquinone. 2-Polyprenyl-6-methoxy-1,4-benzoquinone + S-Adenosyl-L-methionine <=> 2-Polyprenyl-3-methyl-6-methoxy-1,4-benzoquinone + S-Adenosyl-L-homocysteine (R08774). Catalysed by demethylmenaquinone methyltransferase / 2-methoxy-6-polyprenyl-1,4-benzoquinol methylase: ubiE.
* 2-Polyprenyl-3-methyl-6-methoxy-1,4-benzoquinone <=> 2-Polyprenyl-3-methyl-5-hydroxy-6-methoxy-1,4-benzoquinone. 2-Polyprenyl-3-methyl-6-methoxy-1,4-benzoquinone + Reduced acceptor + Oxygen <=> 2-Polyprenyl-3-methyl-5-hydroxy-6-methoxy-1,4-benzoquinone + Acceptor + H2O (R08775, EC 1.14.13.-). Catalysed by 3-demethoxyubiquinol 3-hydroxylase: Kim5_CH02483.
* D-Fructose 1,6-bisphosphate <=> Glycerone phosphate + D-Glyceraldehyde 3-phosphate (R01068, EC 4.1.2.13). Catalysed by fructose-bisphosphate aldolase, class I: Kim5_CH03828.
* D-Glyceraldehyde 3-phosphate <=> Glycerone phosphate (R01015, EC 5.3.1.1). Catalysed by triosephosphate isomerase (TIM): tpiA (Kim5_CH02300).
* D-Glyceraldehyde 3-phosphate <=> 3-Phospho-D-glyceroyl phosphate. D-Glyceraldehyde 3-phosphate + Orthophosphate + NAD+ <=> 3-Phospho-D-glyceroyl phosphate + NADH + H+ (R01061, EC 1.2.1.12). Catalysed by glyceraldehyde 3-phosphate dehydrogenase (phosphorylating): gap (Kim5_CH03823).
* D-Glyceraldehyde 3-phosphate + D-Fructose 6-phosphate <=> D-Erythrose 4-phosphate + D-Xylulose 5-phosphate. D-Fructose 6-phosphate + D-Glyceraldehyde 3-phosphate <=> D-Erythrose 4-phosphate + D-Xylulose 5-phosphate (R01067, EC 2.2.1.1). Catalysed by transketolase: Kim5_CH02524, Kim5_CH02525, cbbT (Kim5_CH03822), Kim5_PB00345, Kim5_PB00346.
* D-Glyceraldehyde 3-phosphate + Sedoheptulose 7-phosphate <=> D-Xylulose 5-phosphate + D-Ribose 5-phosphate. Sedoheptulose 7-phosphate + D-Glyceraldehyde 3-phosphate <=> D-Ribose 5-phosphate + D-Xylulose 5-phosphate (R01641, EC 2.2.1.1). Catalysed by transketolase: Kim5_CH02524, Kim5_CH02525, cbbT, Kim5_PB00345, Kim5_PB00346.
* D-Ribose 5-phosphate <=> 5-Phospho-alpha-D-ribose 1-diphosphate. ATP + D-Ribose 5-phosphate <=> AMP + 5-Phospho-alpha-D-ribose 1-diphosphate (R01049, EC 2.7.6.1). Catalysed by ribose-phosphate pyrophosphokinase: prs (Kim5_CH03286).
* D-Ribose 5-phosphate <=> D-Ribulose 5-phosphate (R01056, EC 5.3.1.6). Catalysed by ribose 5-phosphate isomerase A: rpiA (Kim5_CH02503).
* D-Glyceraldehyde 3-phosphate + Sedoheptulose 7-phosphate <=> D-Erythrose 4-phosphate + D-Fructose 6-phosphate. Sedoheptulose 7-phosphate + D-Glyceraldehyde 3-phosphate <=> D-Erythrose 4-phosphate + D-Fructose 6-phosphate (R08575, EC 2.2.1.2). Catalysed by transaldolase: tal (Kim5_CH04031).
* D-Fructose 6-phosphate <=> D-Fructose 1,6-bisphosphate. Diphosphate + D-Fructose 6-phosphate <=> Orthophosphate + D-Fructose 1,6-bisphosphate (R00764, EC 2.7.1.90). Catalysed by diphosphate-dependent phosphofructokinase: Kim5_CH03076.
* 2-Oxoadipate <=> Glutaryl-CoA. 2-Oxoadipate + CoA + NAD+ <=> Glutaryl-CoA + CO2 + NADH + H+ (R01933, EC 1.2.1.-). Catalysed by dihydrolipoyl dehydrogenase: lpdA, Kim5_CH04241, lpdV; 2-oxoglutarate dehydrogenase E2 component (dihydrolipoamide succinyltransferase): sucB.
* Glutaryl-CoA <=> Crotonoyl-CoA. Glutaryl-CoA + Electron-transferring flavoprotein <=> Crotonoyl-CoA + Reduced electron-transferring flavoprotein + CO2 (R02488, EC 1.3.8.6). Catalysed by glutaryl-CoA dehydrogenase: gcdH-1 (Kim5_CH02332), gcdH-2 (Kim5_PB00253).
* Deacetylcephalosporin C <=> Cephalosporin C. Cephalosporin C + H2O <=> Deacetylcephalosporin C + Acetate (R03062, EC 3.1.1.41). Catalysed by cephalosporin-C deacetylase: Kim5_CH02678.
* Indole <=> L-Tryptophan. L-Serine + Indole <=> L-Tryptophan + H2O (R00674, EC 4.2.1.20). Catalysed by tryptophan synthase alpha chain: trpA; tryptophan synthase beta chain: trpB.
* Shikimate <=> 3-Dehydroshikimate. Shikimate + PQQ <=> 3-Dehydroshikimate + PQQH2 (R02415, EC 1.1.5.8). Catalysed by quinate dehydrogenase (quinone): Kim5_CH03673.
* L-Arginine <=> Urea + L-Ornithine. L-Arginine + H2O <=> L-Ornithine + Urea (R00551, EC 3.5.3.1). Catalysed by arginase: arcB (Kim5_CH04209).
* Urea <=> Urea-1-carboxylate. ATP + Urea + HCO3- <=> ADP + Orthophosphate + Urea-1-carboxylate (R00774, EC 6.3.4.6). Catalysed by urea/guanidine carboxylase: Kim5_CH03748.
* Urea-1-carboxylate <=> CO2. Urea-1-carboxylate + H2O <=> 2 CO2 + 2 Ammonia (R00005, EC 3.5.1.54). Catalysed by allophanate hydrolase: Kim5_CH03749.
* Agmatine <=> Putrescine. Agmatine + H2O <=> Putrescine + Urea (R01157, EC 3.5.3.11). Catalysed by agmatinase: speB-1 (Kim5_CH01694).
* Propanoyl-CoA <=> (S)-Methylmalonyl-CoA. ATP + Propanoyl-CoA + HCO3- <=> ADP + Orthophosphate + (S)-Methylmalonyl-CoA (R01859, EC 6.4.1.3). Catalysed by propionyl-CoA carboxylase alpha subunit: pccA (Kim5_CH02361); propionyl-CoA carboxylase beta subunit: pccB (Kim5_CH02367).
* Prephenate <=> 3-(4-Hydroxyphenyl)pyruvate. Prephenate + NAD+ <=> 3-(4-Hydroxyphenyl)pyruvate + CO2 + NADH + H+ (R01728, EC 1.3.1.12). Catalysed by cyclohexadieny/prephenate dehydrogenase: tyrC.
* Isocitrate <=> Oxalosuccinate. Isocitrate + NADP+ <=> Oxalosuccinate + NADPH + H+ (R01899, EC 1.1.1.42). Catalysed by isocitrate dehydrogenase: icd (Kim5_CH02443).
* Oxalosuccinate <=> 2-Oxoglutarate. Oxalosuccinate <=> 2-Oxoglutarate + CO2 (R00268, EC 1.1.1.42). Catalysed by isocitrate dehydrogenase: icd.
* (S)-Malate <=> Fumarate. (S)-Malate <=> Fumarate + H2O (R01082, EC 4.2.1.2). Catalysed by fumarate hydratase, class I: fumA (Kim5_CH02510); fumarate hydratase, class II: fumC (Kim5_CH02507).
* D-Glucose 1-phosphate <=> alpha-D-Glucose 6-phosphate (R00959, EC 5.4.2.2). Catalysed by phosphoglucomutase: pgm (Kim5_CH03952).
* alpha-D-Glucose 6-phosphate <=> beta-D-Glucose 6-phosphate (R02739, EC 5.3.1.9). Catalysed by glucose-6-phosphate isomerase: pgi (Kim5_CH00506).
* beta-D-Glucose 6-phosphate <=> D-Glucono-1,5-lactone 6-phosphate. beta-D-Glucose 6-phosphate + NADP+ <=> D-Glucono-1,5-lactone 6-phosphate + NADPH + H+ (R02736, EC 1.1.1.363, 1.1.1.49). Catalysed by glucose-6-phosphate 1-dehydrogenase: zwf-1 (Kim5_CH00728), zwf-2 (Kim5_CH01325).
* D-Glucono-1,5-lactone 6-phosphate <=> 6-Phospho-D-gluconate. D-Glucono-1,5-lactone 6-phosphate + H2O <=> 6-Phospho-D-gluconate (R02035, EC 3.1.1.31). Catalysed by 6-phosphogluconolactonase: pgl (Kim5_CH00727).
* 6-Phospho-D-gluconate <=> D-Ribulose 5-phosphate. 6-Phospho-D-gluconate + NADP+ <=> D-Ribulose 5-phosphate + CO2 + NADPH + H+ (R01528, EC 1.1.1.44). Catalysed by 6-phosphogluconate dehydrogenase: gnd (Kim5_CH02596), Kim5_CH03814.
* 6-Phospho-D-gluconate <=> D-Ribulose 5-phosphate. 6-Phospho-D-gluconate + NAD+ <=> D-Ribulose 5-phosphate + CO2 + NADH + H+ (R10221, EC 1.1.1.343). Catalysed by 6-phosphogluconate dehydrogenase: gnd, Kim5_CH03814.
* beta-D-Glucose 6-phosphate <=> D-Glucono-1,5-lactone 6-phosphate. beta-D-Glucose 6-phosphate + NAD+ <=> D-Glucono-1,5-lactone 6-phosphate + NADH + H+ (R10907, EC 1.1.1.363). Catalysed by glucose-6-phosphate 1-dehydrogenase: zwf-1, zwf-2.
* alpha-D-Glucose 6-phosphate <=> beta-D-Fructose 6-phosphate (R02740, EC 5.3.1.9). Catalysed by glucose-6-phosphate isomerase: pgi.
* alpha-D-Glucose 6-phosphate <=> D-Fructose 6-phosphate (R13199, EC 5.3.1.9). Catalysed by glucose-6-phosphate isomerase: pgi.
* D-Glucose 1-phosphate <=> D-Glucose 6-phosphate (R08639, EC 5.4.2.2). Catalysed by phosphoglucomutase: pgm.
* D-Glucose 6-phosphate <=> D-Glucose. ATP + D-Glucose <=> ADP + D-Glucose 6-phosphate (R00299, EC 2.7.1.2). Catalysed by glucokinase: glk (Kim5_CH00190).
* D-Glucono-1,5-lactone <=> D-Gluconic acid. D-Glucono-1,5-lactone + H2O <=> D-Gluconic acid (R01519, EC 3.1.1.17). Catalysed by gluconolactonase: Kim5_CH04067, Kim5_PD00514, Kim5_PD00550.
* D-Gluconic acid <=> 6-Phospho-D-gluconate. ATP + D-Gluconic acid <=> ADP + 6-Phospho-D-gluconate (R01737, EC 2.7.1.12). Catalysed by gluconokinase: idnK-1 (Kim5_CH00850), idnK-2 (Kim5_PD00555).
* D-Glucose <=> D-Glucono-1,5-lactone. D-Glucose + Ubiquinone <=> D-Glucono-1,5-lactone + Ubiquinol (R06620, EC 1.1.5.2). Catalysed by quinoprotein glucose dehydrogenase: gcd (Kim5_CH01373).
* D-Glucose 6-phosphate <=> D-Fructose 6-phosphate (R00771, EC 5.3.1.9). Catalysed by glucose-6-phosphate isomerase: pgi.
* D-Glucose 6-phosphate <=> 1D-myo-Inositol 3-phosphate (R07324, EC 5.5.1.4). Catalysed by myo-inositol-1-phosphate synthase: Kim5_CH02945.
* 1D-myo-Inositol 3-phosphate <=> myo-Inositol. 1D-myo-Inositol 3-phosphate + H2O <=> myo-Inositol + Orthophosphate (R01187, EC 3.1.3.25). Catalysed by myo-inositol-1(or 4)-monophosphatase: Kim5_CH00960, Kim5_CH01214, suhB-1 (Kim5_CH03844), suhB-2 (Kim5_PD00440), Kim5_PD00455.
* myo-Inositol <=> 2,4,6/3,5-Pentahydroxycyclohexanone. myo-Inositol + NAD+ <=> 2,4,6/3,5-Pentahydroxycyclohexanone + NADH + H+ (R01183, EC 1.1.1.18). Catalysed by myo-inositol 2-dehydrogenase / D-chiro-inositol 1-dehydrogenase: iolG (Kim5_CH01360), idhA-1 (Kim5_CH03440), idhA-2 (Kim5_PC00486).
* Starch <=> D-Glucose 1-phosphate. Starch + Orthophosphate <=> Amylose + D-Glucose 1-phosphate (R02111, EC 2.4.1.1). Catalysed by glycogen phosphorylase: glgP (Kim5_CH03948); 4-alpha-glucanotransferase: Kim5_PC00246.
* Starch <=> Maltose + Dextrin. Starch <=> Dextrin + Maltose (R02112, EC 3.2.1.1). Catalysed by maltose alpha-D-glucosyltransferase / alpha-amylase: treS-1 (Kim5_CH02395), treS-2 (Kim5_CH03558), Kim5_PC00265.
* Maltodextrin <=> Maltose. Maltodextrin + H2O <=> Maltose (R11262, EC 3.2.1.1). Catalysed by maltose alpha-D-glucosyltransferase / alpha-amylase: treS-1, treS-2, Kim5_PC00265.
* L-Homoserine <=> O-Succinyl-L-homoserine. Succinyl-CoA + L-Homoserine <=> CoA + O-Succinyl-L-homoserine (R01777, EC 2.3.1.46). Catalysed by homoserine O-succinyltransferase/O-acetyltransferase: metA (Kim5_CH04399).
* Succinate <=> Succinyl-CoA. ATP + Succinate + CoA <=> ADP + Orthophosphate + Succinyl-CoA (R00405, EC 6.2.1.5). Catalysed by succinyl-CoA synthetase alpha subunit: sucD (Kim5_CH04249); succinyl-CoA synthetase beta subunit: sucC (Kim5_CH04250).
* Succinate <=> Fumarate. Quinone + Succinate <=> Hydroquinone + Fumarate (R02164, EC 1.3.5.1). Catalysed by succinate dehydrogenase flavoprotein subunit: sdhA (Kim5_CH04255); succinate dehydrogenase iron-sulfur subunit: sdhB (Kim5_CH04254); succinate dehydrogenase cytochrome b subunit: sdhC (Kim5_CH04257); succinate dehydrogenase membrane anchor subunit: sdhD (Kim5_CH04256).
* L-Threonine <=> Glycine. L-Threonine <=> Glycine + Acetaldehyde (R00751, EC 4.1.2.48). Catalysed by threonine aldolase: ltaE-1 (Kim5_CH03908), ltaE-2 (Kim5_PC00518).
* L-Threonine <=> 2-Oxobutanoate. L-Threonine <=> 2-Oxobutanoate + Ammonia (R00996, EC 4.3.1.19). Catalysed by threonine dehydratase: ilvA, Kim5_CH03878, eutB, tdcB; L-serine/L-threonine ammonia-lyase: Kim5_CH04460.
* Penicillin <=> Penicilloic acid. Penicillin + H2O <=> Penicilloic acid (R06363, EC 3.5.2.6). Catalysed by beta-lactamase class A: blaP (Kim5_CH01372), Kim5_CH03933.
* Fe-coproporphyrin III <=> Coproporphyrin III. Fe-coproporphyrin III + 2 H+ <=> Coproporphyrin III + Fe2+ (R11329, EC 4.99.1.9). Catalysed by protoporphyrin/coproporphyrin ferrochelatase: hemH.
* Aminofructose 6-phosphate <=> Iminoerythrose 4-phosphate. Aminofructose 6-phosphate + D-Ribose 5-phosphate <=> Iminoerythrose 4-phosphate + Sedoheptulose 7-phosphate (R06590, EC 2.2.1.1). Catalysed by transketolase: Kim5_CH02524, Kim5_CH02525, cbbT, Kim5_PB00345, Kim5_PB00346.
* AMP <=> ADP. ATP + AMP <=> 2 ADP (R00127, EC 2.7.4.3). Catalysed by adenylate kinase: adk (Kim5_CH01831).
* IMP <=> 1-(5'-Phosphoribosyl)-5-formamido-4-imidazolecarboxamide. IMP + H2O <=> 1-(5'-Phosphoribosyl)-5-formamido-4-imidazolecarboxamide (R01127, EC 3.5.4.10). Catalysed by phosphoribosylaminoimidazolecarboxamide formyltransferase / IMP cyclohydrolase: purH (Kim5_CH04472).
* IMP <=> Xanthosine 5'-phosphate. IMP + NAD+ + H2O <=> Xanthosine 5'-phosphate + NADH + H+ (R01130, EC 1.1.1.205). Catalysed by IMP dehydrogenase: guaB (Kim5_CH00912).
* Xanthosine 5'-phosphate <=> Xanthine. Xanthosine 5'-phosphate + Diphosphate <=> Xanthine + 5-Phospho-alpha-D-ribose 1-diphosphate (R02142, EC 2.4.2.22, 2.4.2.8). Catalysed by hypoxanthine phosphoribosyltransferase: hpt (Kim5_CH04150); xanthine phosphoribosyltransferase: gpt (Kim5_CH01893).
* Xanthosine 5'-phosphate <=> Xanthosine. Xanthosine 5'-phosphate + H2O <=> Xanthosine + Orthophosphate (R02719, EC 3.1.3.5). Catalysed by 5'/3'-nucleotidase: surE-1 (Kim5_CH01963), surE-2 (Kim5_PD00133); 5'-nucleotidase / UDP-sugar diphosphatase: Kim5_CH03897.
* Xanthosine <=> Xanthine. Xanthosine + Orthophosphate <=> Xanthine + alpha-D-Ribose 1-phosphate (R02297, EC 2.4.2.1). Catalysed by purine-nucleoside phosphorylase: deoD (Kim5_CH00212).
* Sulfate <=> Adenylyl sulfate. ATP + Sulfate <=> Diphosphate + Adenylyl sulfate (R00529, EC 2.7.7.4). Catalysed by sulfate adenylyltransferase subunit 1: cysN (Kim5_CH01259); sulfate adenylyltransferase subunit 2: cysD (Kim5_CH01260).
* N-Acetylornithine <=> L-Ornithine. N-Acetylornithine + H2O <=> Acetate + L-Ornithine (R00669, EC 3.5.1.16). Catalysed by acetylornithine deacetylase: argE (Kim5_PC00328).
* Ethanol <=> Acetaldehyde. Ethanol + NADP+ <=> Acetaldehyde + NADPH + H+ (R00746, EC 1.1.1.2). Catalysed by alcohol dehydrogenase (NADP+): adhC (Kim5_CH02964).
* Ethanol <=> Acetaldehyde. Ethanol + NAD+ <=> Acetaldehyde + NADH + H+ (R00754, EC 1.1.1.1). Catalysed by S-(hydroxymethyl)glutathione dehydrogenase / alcohol dehydrogenase: adhI-1 (Kim5_CH02362), adhI-2 (Kim5_PC00372); alcohol dehydrogenase, propanol-preferring: Kim5_PA00075.
* 5-Phosphoribosylamine <=> 5-Phospho-alpha-D-ribose 1-diphosphate. 5-Phosphoribosylamine + Diphosphate + L-Glutamate <=> L-Glutamine + 5-Phospho-alpha-D-ribose 1-diphosphate + H2O (R01072, EC 2.4.2.14). Catalysed by amidophosphoribosyltransferase: purF (Kim5_CH01565).
* L-Leucine <=> 4-Methyl-2-oxopentanoate. L-Leucine + 2-Oxoglutarate <=> 4-Methyl-2-oxopentanoate + L-Glutamate (R01090, EC 2.6.1.42). Catalysed by branched-chain amino acid aminotransferase: Kim5_CH01341, ilvE.
* Butanoyl-CoA <=> Crotonoyl-CoA. Butanoyl-CoA + FAD <=> FADH2 + Crotonoyl-CoA (R01175, EC 1.3.8.1, 1.3.8.7). Catalysed by butyryl-CoA dehydrogenase: Kim5_PD00069; acyl-CoA dehydrogenase: Kim5_CH04409, Kim5_PD00535.
* alpha-D-Glucose <=> beta-D-Glucose (R01602, EC 5.1.3.3). Catalysed by aldose 1-epimerase: Kim5_CH04056, galM (Kim5_CH04400).
* beta-D-Glucose <=> beta-D-Glucose 6-phosphate. ATP + beta-D-Glucose <=> ADP + beta-D-Glucose 6-phosphate (R01600, EC 2.7.1.2). Catalysed by glucokinase: glk.
* Apo-[acyl-carrier protein] <=> Acyl-carrier protein. CoA + Apo-[acyl-carrier protein] <=> Adenosine 3',5'-bisphosphate + Acyl-carrier protein (R01625, EC 2.7.8.7). Catalysed by holo-[acyl-carrier protein] synthase: acpS (Kim5_CH01526).
* alpha-D-Glucose <=> alpha-D-Glucose 6-phosphate. ATP + alpha-D-Glucose <=> ADP + alpha-D-Glucose 6-phosphate (R01786, EC 2.7.1.2). Catalysed by glucokinase: glk.
* (S)-3-Hydroxybutanoyl-CoA <=> Acetoacetyl-CoA. (S)-3-Hydroxybutanoyl-CoA + NAD+ <=> Acetoacetyl-CoA + NADH + H+ (R01975, EC 1.1.1.35). Catalysed by 3-hydroxyacyl-CoA dehydrogenase / enoyl-CoA hydratase / 3-hydroxybutyryl-CoA epimerase: fadJ (Kim5_CH00593).
* N-Acetylornithine <=> N-Acetyl-L-glutamate 5-semialdehyde. N-Acetylornithine + 2-Oxoglutarate <=> N-Acetyl-L-glutamate 5-semialdehyde + L-Glutamate (R02283, EC 2.6.1.11). Catalysed by acetylornithine/N-succinyldiaminopimelate aminotransferase: argD (Kim5_CH00550).
* Prunasin <=> Mandelonitrile. Prunasin + H2O <=> Mandelonitrile + D-Glucose (R02558, EC 3.2.1.21). Catalysed by beta-glucosidase: bglS-1, bglS-2; beta-glucosidase: Kim5_CH04002.
* (R,R)-Butane-2,3-diol <=> (R)-Acetoin. (R,R)-Butane-2,3-diol + NAD+ <=> (R)-Acetoin + NADH + H+ (R02946, EC 1.1.1.4). Catalysed by meso-butanediol dehydrogenase / (S,S)-butanediol dehydrogenase / diacetyl reductase: Kim5_CH02530.
* Prunasin <=> Amygdalin. Prunasin + D-Glucose <=> Amygdalin + H2O (R02985, EC 3.2.1.21). Catalysed by beta-glucosidase: bglS-1, bglS-2; beta-glucosidase: Kim5_CH04002.
* (S)-3-Hydroxybutanoyl-CoA <=> Crotonoyl-CoA. (S)-3-Hydroxybutanoyl-CoA <=> Crotonoyl-CoA + H2O (R03026, EC 4.2.1.150, 4.2.1.17). Catalysed by enoyl-CoA hydratase: fadB (Kim5_CH00375); short-chain-enoyl-CoA hydratase: Kim5_CH01856; 3-hydroxyacyl-CoA dehydrogenase / enoyl-CoA hydratase / 3-hydroxybutyryl-CoA epimerase: fadJ.
* (S)-2-Methylbutanoyl-CoA <=> 2-Methylbut-2-enoyl-CoA. (S)-2-Methylbutanoyl-CoA + Acceptor <=> 2-Methylbut-2-enoyl-CoA + Reduced acceptor (R03172, EC 1.3.8.1, 1.3.8.7). Catalysed by butyryl-CoA dehydrogenase: Kim5_PD00069; acyl-CoA dehydrogenase: Kim5_CH04409, Kim5_PD00535.
* Links (S)-2-Methylbutanoyl-CoA and CoA. (S)-2-Methylbutanoyl-CoA + Enzyme N6-(dihydrolipoyl)lysine <=> CoA + [Dihydrolipoyllysine-residue (2-methylpropanoyl)transferase] S-(2-methylbutanoyl)dihydrolipoyllysine (R03174, EC 2.3.1.168). Catalysed by 2-oxoisovalerate dehydrogenase E2 component (dihydrolipoyl transacylase): bkdB (Kim5_PD00072).
* (S,S)-Butane-2,3-diol <=> (S)-Acetoin. (S,S)-Butane-2,3-diol + NAD+ <=> (S)-Acetoin + NADH + H+ (R03707, EC 1.1.1.76). Catalysed by meso-butanediol dehydrogenase / (S,S)-butanediol dehydrogenase / diacetyl reductase: Kim5_CH02530; meso-butanediol dehydrogenase / (S,S)-butanediol dehydrogenase / diacetyl reductase: Kim5_PD00131, fabG-2.
* 5-Phosphoribosylamine <=> 5'-Phosphoribosylglycinamide. ATP + 5-Phosphoribosylamine + Glycine <=> ADP + Orthophosphate + 5'-Phosphoribosylglycinamide (R04144, EC 6.3.4.13). Catalysed by phosphoribosylamine---glycine ligase: purD (Kim5_CH01006).
* 5'-Phosphoribosylglycinamide <=> 5'-Phosphoribosyl-N-formylglycinamide. 10-Formyltetrahydrofolate + 5'-Phosphoribosylglycinamide <=> Tetrahydrofolate + 5'-Phosphoribosyl-N-formylglycinamide (R04325, EC 2.1.2.2). Catalysed by phosphoribosylglycinamide formyltransferase 1: purN (Kim5_CH01614).
* 5'-Phosphoribosyl-N-formylglycinamide <=> 2-(Formamido)-N1-(5'-phosphoribosyl)acetamidine. ATP + 5'-Phosphoribosyl-N-formylglycinamide + L-Glutamine + H2O <=> ADP + Orthophosphate + 2-(Formamido)-N1-(5'-phosphoribosyl)acetamidine + L-Glutamate (R04463, EC 6.3.5.3). Catalysed by phosphoribosylformylglycinamidine synthase subunit PurS: purS (Kim5_CH02415); phosphoribosylformylglycinamidine synthase subunit PurQ / glutaminase: purQ; phosphoribosylformylglycinamidine synthase subunit PurL: purL (Kim5_CH02422).
* 2-(Formamido)-N1-(5'-phosphoribosyl)acetamidine <=> Aminoimidazole ribotide. ATP + 2-(Formamido)-N1-(5'-phosphoribosyl)acetamidine <=> ADP + Orthophosphate + Aminoimidazole ribotide (R04208, EC 6.3.3.1). Catalysed by phosphoribosylformylglycinamidine cyclo-ligase: purM (Kim5_CH01615).
* Aminoimidazole ribotide <=> 5-Carboxyamino-1-(5-phospho-D-ribosyl)imidazole. ATP + Aminoimidazole ribotide + HCO3- <=> ADP + Orthophosphate + 5-Carboxyamino-1-(5-phospho-D-ribosyl)imidazole (R07404, EC 6.3.4.18). Catalysed by 5-(carboxyamino)imidazole ribonucleotide synthase: purK (Kim5_CH03873).
* 5-Carboxyamino-1-(5-phospho-D-ribosyl)imidazole <=> 1-(5-Phospho-D-ribosyl)-5-amino-4-imidazolecarboxylate (R07405, EC 5.4.99.18). Catalysed by 5-(carboxyamino)imidazole ribonucleotide mutase: purE (Kim5_CH03872).
* 1-(5-Phospho-D-ribosyl)-5-amino-4-imidazolecarboxylate <=> 1-(5'-Phosphoribosyl)-5-amino-4-(N-succinocarboxamide)-imidazole. ATP + 1-(5-Phospho-D-ribosyl)-5-amino-4-imidazolecarboxylate + L-Aspartate <=> ADP + Orthophosphate + 1-(5'-Phosphoribosyl)-5-amino-4-(N-succinocarboxamide)-imidazole (R04591, EC 6.3.2.6). Catalysed by phosphoribosylaminoimidazole-succinocarboxamide synthase: purC-1 (Kim5_CH02414), purC-2 (Kim5_CH03704).
* 1-(5'-Phosphoribosyl)-5-amino-4-(N-succinocarboxamide)-imidazole <=> 1-(5'-Phosphoribosyl)-5-amino-4-imidazolecarboxamide. 1-(5'-Phosphoribosyl)-5-amino-4-(N-succinocarboxamide)-imidazole <=> Fumarate + 1-(5'-Phosphoribosyl)-5-amino-4-imidazolecarboxamide (R04559, EC 4.3.2.2). Catalysed by adenylosuccinate lyase: purB (Kim5_CH02408).
* 1-(5'-Phosphoribosyl)-5-amino-4-imidazolecarboxamide <=> 1-(5'-Phosphoribosyl)-5-formamido-4-imidazolecarboxamide. 10-Formyltetrahydrofolate + 1-(5'-Phosphoribosyl)-5-amino-4-imidazolecarboxamide <=> Tetrahydrofolate + 1-(5'-Phosphoribosyl)-5-formamido-4-imidazolecarboxamide (R04560, EC 2.1.2.3). Catalysed by phosphoribosylaminoimidazolecarboxamide formyltransferase / IMP cyclohydrolase: purH.
* (2S,3S)-3-Hydroxy-2-methylbutanoyl-CoA <=> 2-Methylacetoacetyl-CoA. (2S,3S)-3-Hydroxy-2-methylbutanoyl-CoA + NAD+ <=> 2-Methylacetoacetyl-CoA + NADH + H+ (R04203, EC 1.1.1.35). Catalysed by 3-hydroxyacyl-CoA dehydrogenase / enoyl-CoA hydratase / 3-hydroxybutyryl-CoA epimerase: fadJ.
* (2S,3S)-3-Hydroxy-2-methylbutanoyl-CoA <=> 2-Methylbut-2-enoyl-CoA. (2S,3S)-3-Hydroxy-2-methylbutanoyl-CoA <=> 2-Methylbut-2-enoyl-CoA + H2O (R04204, EC 4.2.1.17). Catalysed by enoyl-CoA hydratase: fadB; 3-hydroxyacyl-CoA dehydrogenase / enoyl-CoA hydratase / 3-hydroxybutyryl-CoA epimerase: fadJ.
* 2-Octaprenyl-6-methoxy-1,4-benzoquinone <=> 2-Octaprenyl-3-methyl-6-methoxy-1,4-benzoquinone. 2-Octaprenyl-6-methoxy-1,4-benzoquinone + S-Adenosyl-L-methionine <=> 2-Octaprenyl-3-methyl-6-methoxy-1,4-benzoquinone + S-Adenosyl-L-homocysteine (R04990). Catalysed by demethylmenaquinone methyltransferase / 2-methoxy-6-polyprenyl-1,4-benzoquinol methylase: ubiE.
* 2-Octaprenyl-3-methyl-5-hydroxy-6-methoxy-1,4-benzoquinone <=> Ubiquinone-8. 2-Octaprenyl-3-methyl-5-hydroxy-6-methoxy-1,4-benzoquinone + S-Adenosyl-L-methionine <=> Ubiquinone-8 + S-Adenosyl-L-homocysteine (R05614, EC 2.1.1.64). Catalysed by 2-polyprenyl-6-hydroxyphenyl methylase / 3-demethylubiquinone-9 3-methyltransferase: ubiG.
* dTDP-6-deoxy-beta-L-talose <=> dTDP-L-rhamnose (R10279, EC 5.1.3.25). Catalysed by dTDP-L-rhamnose 4-epimerase: Kim5_PD00341.
* meso-2,3-Butanediol <=> (R)-Acetoin. meso-2,3-Butanediol + NAD+ <=> (R)-Acetoin + NADH + H+ (R10505, EC 1.1.1.-). Catalysed by meso-butanediol dehydrogenase / (S,S)-butanediol dehydrogenase / diacetyl reductase: Kim5_CH02530; meso-butanediol dehydrogenase / (S,S)-butanediol dehydrogenase / diacetyl reductase: Kim5_PD00131, fabG-2.
* UDP-glucose <=> D-Glucose 1-phosphate. UTP + D-Glucose 1-phosphate <=> Diphosphate + UDP-glucose (R00289, EC 2.7.7.9). Catalysed by UTP--glucose-1-phosphate uridylyltransferase: exoN (Kim5_CH03903).
* D-Fructose <=> D-Fructose 6-phosphate. ATP + D-Fructose <=> ADP + D-Fructose 6-phosphate (R00760, EC 2.7.1.4). Catalysed by fructokinase: frk (Kim5_CH00503).
* Sucrose <=> D-Fructose. Sucrose + H2O <=> D-Fructose + D-Glucose (R00801, EC 3.2.1.20, 3.2.1.26). Catalysed by alpha-glucosidase: aglA (Kim5_CH00723), Kim5_CH03363; beta-fructofuranosidase: Kim5_PC00039, Kim5_PD00501.
* UDP-glucose <=> alpha,alpha'-Trehalose 6-phosphate. UDP-glucose + alpha-D-Glucose 6-phosphate <=> UDP + alpha,alpha'-Trehalose 6-phosphate (R02737, EC 2.4.1.15). Catalysed by trehalose 6-phosphate synthase: otsA (Kim5_CH00505).
* alpha,alpha'-Trehalose 6-phosphate <=> alpha,alpha-Trehalose. alpha,alpha'-Trehalose 6-phosphate + H2O <=> alpha,alpha-Trehalose + Orthophosphate (R02778, EC 3.1.3.12). Catalysed by trehalose 6-phosphate phosphatase: otsB (Kim5_PD00647).
* Links UDP-glucose and UDP-6-sulfoquinovose. UDP-glucose + Sulfite <=> UDP-6-sulfoquinovose + H2O (R05775, EC 3.13.1.1). Catalysed by UDP-sulfoquinovose synthase: Kim5_CH03790.
* (S)-3-Methyl-2-oxopentanoic acid + Enzyme N6-(lipoyl)lysine <=> [Dihydrolipoyllysine-residue (2-methylpropanoyl)transferase] S-(2-methylbutanoyl)dihydrolipoyllysine + CO2 (R04225, EC 1.2.4.4). Catalysed by 2-oxoisovalerate dehydrogenase E1 component subunit alpha: bkdA1 (Kim5_PD00070); 2-oxoisovalerate dehydrogenase E1 component subunit beta: bkdA2 (Kim5_PD00071).
* Prephytoene diphosphate <=> all-trans-Phytoene + Diphosphate (R07270, EC 2.5.1.32). Catalysed by 15-cis-phytoene synthase: Kim5_CH01970.
* Enzyme N6-(dihydrolipoyl)lysine + NAD+ <=> Enzyme N6-(lipoyl)lysine + NADH + H+ (R07618, EC 1.8.1.4). Catalysed by dihydrolipoyl dehydrogenase: lpdA, Kim5_CH04241, lpdV.

## Other genes on the map
* hss (Kim5_CH03896): homospermidine synthase [K00808; EC 2.5.1.44]
* ppdK (Kim5_CH01125): pyruvate phosphate dikinase [K01006; EC 2.7.9.1]
* plsX (Kim5_CH01662): phosphate acyltransferase [K03621; EC 2.3.1.274]

This pathway is Biosynthesis of secondary metabolites - Rhizobium sp. Kim5.
KEGG pathway rhk01110

## Modules complete in this genome
* Valine/isoleucine biosynthesis, pyruvate => valine / 2-oxobutanoate => isoleucine (M00019)
* Cysteine biosynthesis, serine => cysteine (M00021)
* Shikimate pathway, phosphoenolpyruvate + erythrose-4P => chorismate (M00022)
* Tryptophan biosynthesis, chorismate => tryptophan (M00023)
* Phenylalanine biosynthesis, chorismate => phenylpyruvate => phenylalanine (M00024)
* C10-C20 isoprenoid biosynthesis, bacteria (M00364)
* Histidine biosynthesis, PRPP => histidine (M00026)
* Tyrosine biosynthesis, chorismate => arogenate => tyrosine (M00040)
* Glyoxylate cycle (M00012)
* Threonine biosynthesis, aspartate => homoserine => threonine (M00018)
* C5 isoprenoid biosynthesis, non-mevalonate pathway (M00096)
* Trehalose biosynthesis, D-glucose-1P => trehalose (M00565)
* Leucine biosynthesis, 2-oxoisovalerate => 2-oxoisocaproate (M00432)
* dTDP-L-Rha biosynthesis, Glc-1P => dTDP-L-Rha (M00793)
